Alanine and aspartate metabolism in Veillonella atypica ACS-049-V-Sch6
Subsystem of AGORA 1.03 Veillonella atypica ACS-049-V-Sch6, a genome-scale metabolic model of Veillonella atypica ACS-049-V-Sch6. It holds 8 reactions and 9 genes.

1. Alanine Racemase, EC 5.1.1.1
   L-alanine <-> D-alanine  (cytosol)
   Genes: 866776.4.peg.687

2. D-alanine--D-alanine ligase (EC 6.3.2.4)
   2 D-alanine + ATP -> ADP + D-Alanyl-D-alanine + proton + hydrogenphosphate  (cytosol)
   Genes: unknown gene

3. N-Acetyl-L-Aspartate Amidohydrolase, EC 3.5.1.14, 3.5.1.15
   N-acetyl-L-aspartate(2-) + Water -> acetate + L-aspartate(1-)  (cytosol)
   Genes: g.3463.peg.763

4. argininosuccinate synthase, reversible
   L-aspartate(1-) + ATP + L-citrulline <-> AMP + N(omega)-(L-Arginino)succinate + proton + Diphosphate  (cytosol)
   Genes: 866776.4.peg.932

5. Argininosuccinate Lyase, EC 4.3.2.1
   N(omega)-(L-Arginino)succinate <-> L-argininium(1+) + Fumarate  (cytosol)
   Genes: 866776.4.peg.931

6. L-aspartase, EC 4.3.1.1
   L-aspartate(1-) -> Fumarate + Ammonium  (cytosol)
   Genes: 866776.4.peg.444

7. Aspartate Transaminase, EC 2.6.1.1
   2-Oxoglutarate + L-aspartate(1-) <-> L-glutamate(1-) + Oxaloacetate  (cytosol)
   Genes: 866776.4.peg.1314 or 866776.4.peg.422 or 866776.4.peg.567

8. L-Asparagine Amidohydrolase / Cyanoamino Acid Metabolism / Nitrogen Metabolism Ec:3.5.1.1 Ec:3.5.1.38
   L-asparagine + Water -> L-aspartate(1-) + Ammonium  (cytosol)
   Genes: 866776.4.peg.67